Nostoc-punctiforme (paromita98/RECONSTRUCTION-OF-GENOME-SCALE-METABOLIC-MODEL): LWP-GS
Organism: Nostoc punctiforme
8 reactions and 4 genes.

1. 5,10-methylenetetrahydrofolate:NADP+ oxidoreductase (rxn00907_c0), EC 1.5.1.5
   NADP + 5-10-Methylenetetrahydrofolate <=> NADPH + 5-10-Methenyltetrahydrofolate  (cytosol)
   Genes: NC_010628_1_4753474_4754331

2. 5,10-Methenyltetrahydrofolate 5-hydrolase(decyclizing) (rxn01211_c0), EC 3.5.4.9
   H2O + 5-10-Methenyltetrahydrofolate <=> H+ + 10-Formyltetrahydrofolate  (cytosol)
   Genes: NC_010628_1_4753474_4754331

3. carbon monoxide dehydrogenase/acetyl-CoA synthase (CODH/ACS) (rxn15962_c0), EC 1.2.7.4
   H+ + Acetyl-CoA + H4MPT => CoA + CO + 5-Methyl-H4MPT  (cytosol)

4. carbon-monoxide,water:ferredoxin oxidoreductase (rxn07189_c0), EC 1.2.7.4
   H2O + CO + 2 Oxidizedferredoxin <=> 3 H+ + CO2 + 2 Reducedferredoxin  (cytosol)

5. 5-methyltetrahydrofolate:ferredoxin oxidoreductase (rxn05942_c0), EC 1.5.7.1
   2 H+ + 5-10-Methylenetetrahydrofolate + 2 Reducedferredoxin => 5-Methyltetrahydrofolate + 2 Oxidizedferredoxin  (cytosol)
   Genes: NC_010628_1_6278578_6277703

6. formate dehydrogenase (ferredoxin) (rxn90070_c0), EC 1.17.99.7
   H+ + CO2 + 2 Reducedferredoxin => Formate + 2 Oxidizedferredoxin  (cytosol)
   Genes: NC_010628_1_1878979_1876748 or NC_010628_1_2038107_2036233

7. Formate:tetrahydrofolate ligase (ADP-forming) (rxn00690_c0), EC 6.3.4.3
   ATP + Formate + Tetrahydrofolate => Phosphate + ADP + 10-Formyltetrahydrofolate  (cytosol)

8. formate dehydrogenase (hydrogenase) (rxn90072_c0), EC 1.17.99.7
   H+ + Formate => CO2 + H2  (cytosol)
   Genes: NC_010628_1_1878979_1876748 or NC_010628_1_2038107_2036233

Genes: NC_010628_1_4753474_4754331, NC_010628_1_6278578_6277703, NC_010628_1_1878979_1876748, NC_010628_1_2038107_2036233